One subsystem of unknown_taxon_SEED_model (freiburgermsu/CommScores), a genome-scale metabolic model of an organism or community that the file does not name: 11 reactions and 15 genes.
The model file names no subsystems; reactions are grouped by the subsystem or pathway that their identifiers have in BiGG, VMH, KEGG or MetaCyc, so a group may be only a fragment of its pathway.

- ATP + Toxopyrimidine → ADP + H+ + 4-Amino-5-phosphomethyl-2-methylpyrimidine in the cytosol. ATP:4-amino-5-hydroxymethyl-2-methylpyrimidine 5-phosphotransferase (EC 2.7.1.49), encoded by PAl_S11_assembly.RAST.CDS.1278 or PAl_S11_assembly.RAST.CDS.1278_mRNA.
- ATP + H+ + 4-Amino-5-phosphomethyl-2-methylpyrimidine → ADP + 4-Amino-2-methyl-5-diphosphomethylpyrimidine in the cytosol. ATP:4-amino-2-methyl-5-phosphomethylpyrimidine phosphotransferase (EC 2.7.4.7), encoded by PAl_S11_assembly.RAST.CDS.1278 or PAl_S11_assembly.RAST.CDS.1278_mRNA.
- 4-Methyl-5--2-phosphoethyl-thiazole + 4-Amino-2-methyl-5-diphosphomethylpyrimidine → PPi + Thiamine phosphate in the cytosol. 2 methyl 4 amino 5 hydroxymethylpyrimidine diphosphate 4 methyl 5 2 phosphoethyl thiazole 2 methyl 4 aminopyridine 5 methenyltransferase (EC 2.5.1.3), encoded by PAl_S11_assembly.RAST.CDS.4764 or PAl_S11_assembly.RAST.CDS.4764_mRNA.
- ATP + H+ + Thiamine phosphate → ADP + TPP in the cytosol. ATP:thiamin-phosphate phosphotransferase (EC 2.7.4.16), encoded by PAl_S11_assembly.RAST.CDS.101 or PAl_S11_assembly.RAST.CDS.101_mRNA.
- 2 H+ + 4-Amino-2-methyl-5-diphosphomethylpyrimidine + 2-(2-Carboxy-4-methylthiazol-5-yl)ethyl phosphate → CO2 + PPi + Thiamine phosphate in the cytosol. thiamine phosphate diphosphorylase (EC 2.5.1.3), encoded by PAl_S11_assembly.RAST.CDS.4764 or PAl_S11_assembly.RAST.CDS.4764_mRNA.
- Glycine → 3 H+ + Iminoglycine in the cytosol. glycine oxidase (EC 1.4.3.19), encoded by PAl_S11_assembly.RAST.CDS.3053 or PAl_S11_assembly.RAST.CDS.3053_mRNA.
- Pyruvate + H+ + Glyceraldehyde3-phosphate → CO2 + 1-deoxy-D-xylulose5-phosphate in the cytosol. 1-Deoxy-D-xylulose-5-phosphate pyruvate-lyase (carboxylating) (EC 2.2.1.7), encoded by PAl_S11_assembly.RAST.CDS.105 or PAl_S11_assembly.RAST.CDS.105_mRNA.
- ATP + 4-Methyl-5--2-hydroxyethyl-thiazole → ADP + H+ + 4-Methyl-5--2-phosphoethyl-thiazole in the cytosol. ATP:4-methyl-5-(2-hydroxyethyl)-thiazole 2-phosphotransferase (EC 2.7.1.50), encoded by PAl_S11_assembly.RAST.CDS.1279 or PAl_S11_assembly.RAST.CDS.1279_mRNA.
- ATP + Thiamin → ADP + H+ + Thiamine phosphate in the cytosol. ATP:thiamine phosphotransferase (EC 2.7.1.89), encoded by PAl_S11_assembly.RAST.CDS.3514.
- O2 + Glycine → H2O2 + Iminoglycine in the cytosol. glycine oxidase (EC 1.4.3.19), encoded by PAl_S11_assembly.RAST.CDS.3053 or PAl_S11_assembly.RAST.CDS.3053_mRNA.
- S-Adenosyl-L-methionine + AIR → Formate + L-Methionine + H+ + CO + 4-Amino-5-phosphomethyl-2-methylpyrimidine + 5'-Deoxyadenosine in the cytosol. thiC gene name (EC 4.1.99.17), encoded by PAl_S11_assembly.RAST.CDS.4765 or PAl_S11_assembly.RAST.CDS.4765_mRNA.

Subsystem: Thiamine metabolism